# De Novo Triacylglycerol Biosynthesis TG(16:0/20:2(11Z,14Z)/18:3(9Z,12Z,15Z)) (SMP0159262, PW160931)

Organism: Bos taurus
Category: Metabolite Pathway / Metabolic
Propagated by homology from SMP0032765

## Summary
A triglyceride (TG, triacylglycerol, TAG, or triacylglyceride) is an ester derived from glycerol and three fatty acids. Triglycerides are the main constituents of body fat in humans and other animals, as well as vegetable fat. They are also present in the blood to enable the bidirectional transference of adipose fat and blood glucose from the liver, and are a major component of human skin oils. (Wikipedia) De novo biosynthesis of triglycerides is also known as the phosphatidic acid pathway, and it is mainly associated with the liver and adipose tissue. All membrane-localized enzymes are coloured dark green in the image. First, dihydroxyacetone phosphate (or glycerone phosphate) from glycolysis is used by the cytosolic enzyme glycerol-3-phosphate dehydrogenase [NAD(+)] to synthesize sn-glycerol 3-phosphate. Second, the mitochondrial outer membrane enzyme glycerol-3-phosphate acyltransferase esterifies an acyl-group to the sn-1 position of sn-glycerol 3-phosphate to form 1-acyl-sn-glycerol 3-phosphate (lysophosphatidic acid or LPA). The next three steps are localized to the endoplasmic reticulum membrane. The enzyme 1-acyl-sn-glycerol-3-phosphate acyltransferase converts LPA into phosphatidic acid (1,2-diacyl-sn-glycerol 3-phosphate) by esterifying an acyl-group to the sn-2 position of the glycerol backbone. Next, magnesium-dependent phosphatidate phosphatase catalyzes the conversion of phosphatidic acid into diacylglycerol. Last, the enzyme diacylglycerol O-acyltransferase synthesizes triacylglycerol from diacylglycerol and a fatty acyl-CoA.

## Reactions among these elements
1. Dihydroxyacetone phosphate + NADH => Glycerol 3-phosphate + NAD; catalysed by Glycerol-3-phosphate dehydrogenase [NAD(+)], cytoplasmic (GPD1)
2. LysoPA(16:0/0:0) + Eicosadienoyl-CoA => Coenzyme A + PA(16:0/20:2(11Z,14Z)); catalysed by 1-Acyl-sn-glycerol-3-phosphate acyltransferase (AGPAT1)
3. PA(16:0/20:2(11Z,14Z)) + Water => DG(16:0/20:2(11Z,14Z)/0:0) + Phosphate; catalysed by Phosphatidate phosphatase
4. DG(16:0/20:2(11Z,14Z)/0:0) + α-Linolenoyl-CoA => TG(16:0/20:2(11Z,14Z)/18:3(9Z,12Z,15Z)) + Coenzyme A; catalysed by Diacylglycerol O-acyltransferase

## Proteins
Glycerol-3-phosphate dehydrogenase [NAD(+)], cytoplasmic (GPD1, Q5EA88)

## Metabolites
Coenzyme A; DG(16:0/20:2(11Z,14Z)/0:0); Dihydroxyacetone phosphate; Eicosadienoyl-CoA; Glycerol 3-phosphate; Hydrogen Ion; LysoPA(16:0/0:0); NAD; NADH; PA(16:0/20:2(11Z,14Z)); Phosphate; TG(16:0/20:2(11Z,14Z)/18:3(9Z,12Z,15Z)); Water; α-Linolenoyl-CoA

## References
PMID 16305752, PMID 16276094, PMID 11860120, PMID 19393038, PMID 11827942, PMID 12077321